AGORA2 Bifidobacterium longum subsp longum 35B: Terpenoid backbone biosynthesis
Organism: Bifidobacterium longum subsp longum 35B
15 reactions and 14 genes.

- Glyceraldehyde 3-phosphate + proton + Pyruvate -> Carbon dioxide + 1-deoxy-D-xylulose 5-phosphate in the cytosol. 1-deoxy-D-xylulose 5-phosphate synthase (EC 4.1.3.37), encoded by 1161904.3.1783.peg or 1161904.3.1784.peg.
- 1-deoxy-D-xylulose 5-phosphate + proton + Nicotinamide adenine dinucleotide phosphate - reduced <-> 2-C-methyl-D-erythritol 4-phosphate + Nicotinamide adenine dinucleotide phosphate in the cytosol. 1-deoxy-D-xylulose reductoisomerase, reversible (EC 1.1.1.267), encoded by HMPREF1314_RS07365 or WP_007053294.1.
- 2-C-methyl-D-erythritol 4-phosphate + CTP + proton -> 4-(cytidine 5-diphospho)-2-C-methyl-D-erythritol + Diphosphate in the cytosol. 2-C-methyl-D-erythritol 4-phosphate cytidylyltransferase (EC 2.7.7.60), encoded by WP_007054792.1 or HMPREF1314_RS01550.
- 4-(cytidine 5-diphospho)-2-C-methyl-D-erythritol + ATP -> 2-phospho-4-(cytidine 5-diphospho)-2-C-methyl-D-erythritol + ADP + proton in the cytosol. 4-(cytidine 5-diphospho)-2-C-methyl-D-erythritol kinase (EC 2.7.1.148), encoded by HMPREF1314_RS09300.
- 2-phospho-4-(cytidine 5-diphospho)-2-C-methyl-D-erythritol -> 2-C-methyl-D-erythritol 2,4-cyclodiphosphate + CMP in the cytosol. 2-C-methyl-D-erythritol 2,4-cyclodiphosphate synthase (EC 4.6.1.12), encoded by WP_032736411.1 or HMPREF1314_RS03860.
- 2-C-methyl-D-erythritol 2,4-cyclodiphosphate + Nicotinamide adenine dinucleotide - reduced -> 1-hydroxy-2-methyl-2-(E)-butenyl 4-diphosphate + Water + Nicotinamide adenine dinucleotide in the cytosol. 2C-methyl-D-erythritol 2,4 cyclodiphosphate dehydratase (EC 1.17.7.1), encoded by HMPREF1314_RS07360.
- 1-hydroxy-2-methyl-2-(E)-butenyl 4-diphosphate + proton + Nicotinamide adenine dinucleotide - reduced -> Dimethylallyl diphosphate + Water + Nicotinamide adenine dinucleotide in the cytosol. 1-hydroxy-2-methyl-2-(E)-butenyl 4-diphosphate reductase (dmpp) (EC 1.17.1.2), encoded by WP_007054438.1 or HMPREF1314_RS04955.
- 1-hydroxy-2-methyl-2-(E)-butenyl 4-diphosphate + proton + Nicotinamide adenine dinucleotide phosphate - reduced <-> Dimethylallyl diphosphate + Water + Nicotinamide adenine dinucleotide phosphate in the cytosol. 4-hydroxy-3-methylbut-2-enyl diphosphate reductase (NADP), reversible (EC 1.17.1.2), encoded by WP_007054438.1 or HMPREF1314_RS04955.
- Dimethylallyl diphosphate + Leachianone G <-> Diphosphate + Sophoraflavanone G in the cytosol. dimethylallyl-diphosphate:leachianone-G 2-dimethylallyltransferase, encoded by HMPREF1314_RS05345.
- Dimethylallyl diphosphate + Naringenin <-> Flavaprenin + Diphosphate in the cytosol. dimethylallyl-diphosphate:naringenin 8-dimethylallyltransferase, encoded by HMPREF1314_RS08990.
- 1-hydroxy-2-methyl-2-(E)-butenyl 4-diphosphate + proton + Nicotinamide adenine dinucleotide - reduced -> Water + Isopentenyl diphosphate + Nicotinamide adenine dinucleotide in the cytosol. 1-hydroxy-2-methyl-2-(E)-butenyl 4-diphosphate reductase (ipdp) (EC 1.17.1.2), encoded by HMPREF1314_RS04955 or WP_007054438.1.
- all-trans-Heptaprenyl diphosphate + Isopentenyl diphosphate -> all-trans-Octaprenyl diphosphate + Diphosphate in the cytosol. all-trans-Heptaprenyltransferase (EC 2.5.1.90), no gene assigned.
- all-trans-Hexaprenyl diphosphate + Isopentenyl diphosphate -> all-trans-Heptaprenyl diphosphate + Diphosphate in the cytosol. trans-hexaprenyltranstransferase (EC 2.5.1.30), no gene assigned.
- Farnesyl diphosphate + 3 Isopentenyl diphosphate -> all-trans-Hexaprenyl diphosphate + 3 Diphosphate in the cytosol. Hexaprenyl-pyrophosphate-synthase (EC 2.5.1.83), no gene assigned.
- 1-hydroxy-2-methyl-2-(E)-butenyl 4-diphosphate + proton + Nicotinamide adenine dinucleotide phosphate - reduced -> Water + Isopentenyl diphosphate + Nicotinamide adenine dinucleotide phosphate in the cytosol. isopentenyl-diphosphateNAD(P)+ oxidoreductase (EC 1.17.1.2), encoded by HMPREF1314_RS04955 or WP_007054438.1.

Genes: HMPREF1314_RS09300, WP_007054438.1, HMPREF1314_RS04955, HMPREF1314_RS07365, WP_007053294.1, 1161904.3.1783.peg, 1161904.3.1784.peg, HMPREF1314_RS05345, HMPREF1314_RS07360, WP_032736411.1, HMPREF1314_RS03860, WP_007054792.1, HMPREF1314_RS01550, HMPREF1314_RS08990